EMBL GEMs Enterococcus faecalis 13 SD W 01: Glycerophospholipid metabolism
Organism: Enterococcus faecalis 13 SD W 01
60 reactions and 12 genes.
The model file names no subsystems; reactions are grouped by the subsystem or pathway that their identifiers have in BiGG, VMH, KEGG or MetaCyc, so a group may be only a fragment of its pathway.

reaction | equation | compartment | EC | gene rule | PMID
ACPPAT120: Acyl-(acyl carrier protein):phosphate acyltransferase (C12:0) | Dodecanoyl-ACP (n-C12:0ACP) + H+ + Phosphate -> Acyl carrier protein + Dodecanoly-phosphate (n-C12:0) | cytosol | - | WP_016623832.1 | -
APH120: Acylphosphatase (C12:0) | Dodecanoly-phosphate (n-C12:0) + H2O -> Dodecanoate (n-C12:0) + 2 H+ + Phosphate | cytosol | - | WP_034863383.1 | -
2AGPEAT120: 2-acyl-glycerophospho-ethanolamine acyltransferase (n-C12:0) | 2-Acyl-sn-glycero-3-phosphoethanolamine (n-C12:0) + ATP + Dodecanoate (n-C12:0) -> AMP + Phosphatidylethanolamine (didodecanoyl, n-C12:0) + Diphosphate | cytosol | - | - | -
ACPPAT140: Acyl-(acyl carrier protein):phosphate acyltransferase (C14:0) | H+ + Myristoyl-ACP (n-C14:0ACP) + Phosphate -> Acyl carrier protein + Tetradecanoyl-phosphate (n-C14:0) | cytosol | - | WP_016623832.1 | -
APH140: Acylphosphatase (C14:0) | H2O + Tetradecanoyl-phosphate (n-C14:0) -> 2 H+ + Phosphate + Tetradecanoate (n-C14:0) | cytosol | - | WP_034863383.1 | -
2AGPEAT140: 2-acyl-glycerophospho-ethanolamine acyltransferase (n-C14:0) | 2-Acyl-sn-glycero-3-phosphoethanolamine (n-C14:0) + ATP + Tetradecanoate (n-C14:0) -> AMP + Phosphatidylethanolamine (ditetradecanoyl, n-C14:0) + Diphosphate | cytosol | - | - | -
ACPPAT141: Acyl-(acyl carrier protein):phosphate acyltransferase (C14:1) | H+ + Phosphate + Cis-tetradec-7-enoyl-[acyl-carrier protein] (n-C14:1) -> Acyl carrier protein + Tetradecanoyl-phosphate (n-C14:1) | cytosol | - | WP_016623832.1 | -
APH141: Acylphosphatase (C14:1) | H2O + Tetradecanoyl-phosphate (n-C14:1) -> 2 H+ + Phosphate + Tetradecenoate (n-C14:1) | cytosol | - | WP_034863383.1 | -
2AGPEAT141: 2-acyl-glycerophospho-ethanolamine acyltransferase (n-C14:1) | 2-Acyl-sn-glycero-3-phosphoethanolamine (n-C14:1) + ATP + Tetradecenoate (n-C14:1) -> AMP + Phosphatidylethanolamine (ditetradec-7-enoyl, n-C14:1) + Diphosphate | cytosol | - | - | -
ACPPAT160: Acyl-(acyl carrier protein):phosphate acyltransferase (C16:0) | H+ + Palmitoyl-ACP (n-C16:0ACP) + Phosphate -> Acyl carrier protein + Hexadecanoyl-phosphate (n-C16:0) | cytosol | - | WP_016623832.1 | -
APG3PAT160: Acyl-phosphate:glycerol-3-phosphate acyltransferase (C16:0) | Glycerol 3-phosphate + Hexadecanoyl-phosphate (n-C16:0) -> 1-hexadecanoyl-sn-glycerol 3-phosphate + H+ + Phosphate | cytosol | - | WP_016625626.1 | -
AGPAT160: 1-hexadecanoyl-sn-glycerol 3-phosphate O-acyltransferase (n-C16:0) | 1-hexadecanoyl-sn-glycerol 3-phosphate + Palmitoyl-ACP (n-C16:0ACP) -> Acyl carrier protein + 1,2-dihexadecanoyl-sn-glycerol 3-phosphate | cytosol | 2.3.1.51 | - | -
DASYN160: CDP-diacylglycerol synthetase (n-C16:0) | CTP + H+ + 1,2-dihexadecanoyl-sn-glycerol 3-phosphate -> CDP-1,2-dihexadecanoylglycerol + Diphosphate | cytosol | 2.7.7.41 | WP_016625744.1 | -
CDPPT160 | CDP-1,2-dihexadecanoylglycerol + Myo-Inositol -> CMP + H+ + Phosphatidyl 1D myo inositol | cytosol | - | - | -
PSSA160: Phosphatidylserine syntase (n-C16:0) | CDP-1,2-dihexadecanoylglycerol + L-Serine -> CMP + H+ + Phosphatidylserine (dihexadecanoyl, n-C16:0) | cytosol | 2.7.8.8 | - | -
PSD160: Phosphatidylserine decarboxylase (n-C16:0) | H+ + Phosphatidylserine (dihexadecanoyl, n-C16:0) -> CO2 + Phosphatidylethanolamine (dihexadecanoyl, n-C16:0) | cytosol | 4.1.1.65 | - | -
APH160: Acylphosphatase (C16:0) | H2O + Hexadecanoyl-phosphate (n-C16:0) -> 2 H+ + Hexadecanoate (n-C16:0) + Phosphate | cytosol | - | WP_034863383.1 | -
ACPPAT161: Acyl-(acyl carrier protein):phosphate acyltransferase (C16:1) | H+ + Cis-hexadec-9-enoyl-[acyl-carrier protein] (n-C16:1) + Phosphate -> Acyl carrier protein + Hexadecanoyl-phosphate (n-C16:1) | cytosol | - | WP_016623832.1 | -
APH161: Acylphosphatase (C16:1) | H2O + Hexadecanoyl-phosphate (n-C16:1) -> 2 H+ + Hexadecenoate (n-C16:1) + Phosphate | cytosol | - | WP_034863383.1 | -
ACPPAT180: Acyl-(acyl carrier protein):phosphate acyltransferase (C18:0) | H+ + Octadecanoyl-ACP (n-C18:0ACP) + Phosphate -> Acyl carrier protein + Octadecanoyl-phosphate (n-C18:0) | cytosol | - | WP_016623832.1 | -
APG3PAT180: Acyl-phosphate:glycerol-3-phosphate acyltransferase (C18:0) | Glycerol 3-phosphate + Octadecanoyl-phosphate (n-C18:0) -> 1-octadecanoyl-sn-glycerol 3-phosphate + H+ + Phosphate | cytosol | - | WP_016625626.1 | -
AGPAT180: 1-octadecanoyl-sn-glycerol 3-phosphate O-acyltransferase (n-C18:0) | 1-octadecanoyl-sn-glycerol 3-phosphate + Octadecanoyl-ACP (n-C18:0ACP) -> Acyl carrier protein + 1,2-dioctadecanoyl-sn-glycerol 3-phosphate | cytosol | 2.3.1.51 | - | -
DASYN180: CDP-diacylglycerol synthetase (n-C18:0) | CTP + H+ + 1,2-dioctadecanoyl-sn-glycerol 3-phosphate -> CDP-1,2-dioctadecanoylglycerol + Diphosphate | cytosol | 2.7.7.41 | WP_016625744.1 | -
PSSA180: Phosphatidylserine syntase (n-C18:0) | CDP-1,2-dioctadecanoylglycerol + L-Serine -> CMP + H+ + Phosphatidylserine (dioctadecanoyl, n-C18:0) | cytosol | 2.7.8.8 | - | -
PSD180: Phosphatidylserine decarboxylase (n-C18:0) | H+ + Phosphatidylserine (dioctadecanoyl, n-C18:0) -> CO2 + Phosphatidylethanolamine (dioctadecanoyl, n-C18:0) | cytosol | 4.1.1.65 | - | -
APH180: Acylphosphatase (C18:0) | H2O + Octadecanoyl-phosphate (n-C18:0) -> 2 H+ + Octadecanoate (n-C18:0) + Phosphate | cytosol | - | WP_034863383.1 | -
ACPPAT181: Acyl-(acyl carrier protein):phosphate acyltransferase (C18:1) | H+ + Cis-octadec-11-enoyl-[acyl-carrier protein] (n-C18:1) + Phosphate -> Acyl carrier protein + Octadecanoyl-phosphate (n-C18:1) | cytosol | - | WP_016623832.1 | -
APG3PAT181: Acyl-phosphate:glycerol-3-phosphate acyltransferase (C18:1) | Glycerol 3-phosphate + Octadecanoyl-phosphate (n-C18:1) -> 1-octadec-11-enoyl-sn-glycerol 3-phosphate + H+ + Phosphate | cytosol | - | WP_016625626.1 | -
AGPAT181: 1-octadec-7-enoyl-sn-glycerol 3-phosphate O-acyltransferase (n-C18:1) | 1-octadec-11-enoyl-sn-glycerol 3-phosphate + Cis-octadec-11-enoyl-[acyl-carrier protein] (n-C18:1) -> Acyl carrier protein + 1,2-dioctadec-11-enoyl-sn-glycerol 3-phosphate | cytosol | 2.3.1.51 | - | -
DASYN181: CDP-diacylglycerol synthetase (n-C18:1) | CTP + H+ + 1,2-dioctadec-11-enoyl-sn-glycerol 3-phosphate -> CDP-1,2-dioctadec-11-enoylglycerol + Diphosphate | cytosol | 2.7.7.41 | WP_016625744.1 | -
PSSA181: Phosphatidylserine syntase (n-C18:1) | CDP-1,2-dioctadec-11-enoylglycerol + L-Serine -> CMP + H+ + Phosphatidylserine (dioctadec-11-enoyl, n-C18:1) | cytosol | 2.7.8.8 | - | -
PSD181: Phosphatidylserine decarboxylase (n-C18:1) | H+ + Phosphatidylserine (dioctadec-11-enoyl, n-C18:1) -> CO2 + Phosphatidylethanolamine (dioctadec-11-enoyl, n-C18:1) | cytosol | 4.1.1.65 | - | -
PAPA181: Phosphatidate phosphatase (n-C18:1) | H2O + 1,2-dioctadec-11-enoyl-sn-glycerol 3-phosphate -> 1,2-Diacyl-sn-glycerol (dioctadec-11-enoyl, n-C18:1) + Phosphate | cytosol | - | - | -
DAGK181: Diacylglycerol kinase (n-C18:1) | 1,2-Diacyl-sn-glycerol (dioctadec-11-enoyl, n-C18:1) + ATP -> ADP + H+ + 1,2-dioctadec-11-enoyl-sn-glycerol 3-phosphate | cytosol | - | WP_016624758.1 or WP_016625713.1 | -
DAGK120: Diacylglycerol kinase (n-C12:0) | 1,2-Diacyl-sn-glycerol (didodecanoyl, n-C12:0) + ATP -> ADP + H+ + 1,2-didodecanoyl-sn-glycerol 3-phosphate | cytosol | - | WP_016624758.1 or WP_016625713.1 | -
DAGK140: Diacylglycerol kinase (n-C14:0) | 1,2-Diacyl-sn-glycerol (ditetradecanoyl, n-C14:0) + ATP -> ADP + H+ + 1,2-ditetradecanoyl-sn-glycerol 3-phosphate | cytosol | - | WP_016624758.1 or WP_016625713.1 | -
DAGK160: Diacylglycerol kinase (n-C16:0) | 1,2-Diacyl-sn-glycerol (dihexadecanoyl, n-C16:0) + ATP -> ADP + H+ + 1,2-dihexadecanoyl-sn-glycerol 3-phosphate | cytosol | 2.7.1.107 | WP_016624758.1 or WP_016625713.1 | -
DAGK180: Diacylglycerol kinase (n-C18:0) | 1,2-Diacyl-sn-glycerol (dioctadecanoyl, n-C18:0) + ATP -> ADP + H+ + 1,2-dioctadecanoyl-sn-glycerol 3-phosphate | cytosol | - | WP_016624758.1 or WP_016625713.1 | -
LPLIPAL2A181: Lysophospholipase L2 (2-acylglycerophosphotidate, n-C18:1) | 2-octadec-11-enoyl-sn-glycerol 3-phosphate + H2O -> Glycerol 3-phosphate + 2 H+ + Octadecenoate (n-C18:1) | cytosol | - | - | -
G3PAT160: Glycerol-3-phosphate acyltransferase (C16:0) | Glycerol 3-phosphate + Palmitoyl-ACP (n-C16:0ACP) -> 1-hexadecanoyl-sn-glycerol 3-phosphate + Acyl carrier protein | cytosol | 2.3.1.15 | WP_016623832.1 or WP_016625626.1 | -
G3PAT180: Glycerol-3-phosphate acyltransferase (C18:0) | Glycerol 3-phosphate + Octadecanoyl-ACP (n-C18:0ACP) -> 1-octadecanoyl-sn-glycerol 3-phosphate + Acyl carrier protein | cytosol | 2.3.1.15 | WP_016623832.1 or WP_016625626.1 | -
G3PAT181: Glycerol-3-phosphate acyltransferase (C18:1) | Glycerol 3-phosphate + Cis-octadec-11-enoyl-[acyl-carrier protein] (n-C18:1) -> 1-octadec-11-enoyl-sn-glycerol 3-phosphate + Acyl carrier protein | cytosol | 2.3.1.15 | WP_016623832.1 or WP_016625626.1 | -
G3PD1: Glycerol-3-phosphate dehydrogenase (NAD) | Glycerol 3-phosphate + NAD+ <-> Dihydroxyacetone phosphate + H+ + NADH | cytosol | 1.1.1.94 | WP_034861491.1 | -
G3PD4: Glycerol 3 phosphate dehydrogenase  menaquinone 7 | Glycerol 3-phosphate + Menaquinone 7 -> Dihydroxyacetone phosphate + Menaquinol 7 | cytosol | - | WP_016625855.1 | -
LPLIPAL2E160: Lysophospholipase L2 (2-acylglycerophosphoethanolamine, n-C16:0) | 2-Acyl-sn-glycero-3-phosphoethanolamine (n-C16:0) + H2O -> Sn-Glycero-3-phosphoethanolamine + H+ + Hexadecanoate (n-C16:0) | cytosol | 3.1.1.5 | WP_016624577.1 | -
GPDDA2: Glycerophosphodiester phosphodiesterase (Glycerophosphoethanolamine) | Sn-Glycero-3-phosphoethanolamine + H2O -> Ethanolamine + Glycerol 3-phosphate + H+ | cytosol | 3.1.4.46 | WP_016624228.1 or WP_016624821.1 or WP_034861522.1 | -
LPLIPAL2E180: Lysophospholipase L2 (2-acylglycerophosphoethanolamine, n-C18:0) | 2-Acyl-sn-glycero-3-phosphoethanolamine (n-C18:0) + H2O -> Sn-Glycero-3-phosphoethanolamine + H+ + Octadecanoate (n-C18:0) | cytosol | 3.1.1.5 | WP_016624577.1 | -
LPLIPAL2E181: Lysophospholipase L2 (2-acylglycerophosphoethanolamine, n-C18:1) | 2-Acyl-sn-glycero-3-phosphoethanolamine (n-C18:1) + H2O -> Sn-Glycero-3-phosphoethanolamine + H+ + Octadecenoate (n-C18:1) | cytosol | - | - | -
PAPA120pp: Phosphatidate phosphatase (periplasmic, n-C12:0) | H2O + 1,2-didodecanoyl-sn-glycerol 3-phosphate -> 1,2-Diacyl-sn-glycerol (didodecanoyl, n-C12:0) + Phosphate | periplasm | - | - | -
PAPA140pp: Phosphatidate phosphatase (periplasmic, n-C14:0) | H2O + 1,2-ditetradecanoyl-sn-glycerol 3-phosphate -> 1,2-Diacyl-sn-glycerol (ditetradecanoyl, n-C14:0) + Phosphate | periplasm | - | - | -
PAPA180pp: Phosphatidate phosphatase (periplasmic, n-C18:0) | H2O + 1,2-dioctadecanoyl-sn-glycerol 3-phosphate -> 1,2-Diacyl-sn-glycerol (dioctadecanoyl, n-C18:0) + Phosphate | periplasm | - | - | -
PLIPA1A181pp: Phospholipase A1 (phosphatidate, n-C18:1) (periplasm) | H2O + 1,2-dioctadec-11-enoyl-sn-glycerol 3-phosphate -> 2-octadec-11-enoyl-sn-glycerol 3-phosphate + Octadecenoate (n-C18:1) | periplasm | - | - | -
PLIPA1E120pp: Phospholipase A1 (phosphatidylethanolamine, n-C12:0) (periplasm) | H2O + Phosphatidylethanolamine (didodecanoyl, n-C12:0) -> 2-Acyl-sn-glycero-3-phosphoethanolamine (n-C12:0) + Dodecanoate (n-C12:0) + H+ | periplasm | - | - | -
PLIPA1E140pp: Phospholipase A1 (phosphatidylethanolamine, n-C14:0) (periplasm) | H2O + Phosphatidylethanolamine (ditetradecanoyl, n-C14:0) -> 2-Acyl-sn-glycero-3-phosphoethanolamine (n-C14:0) + H+ + Tetradecanoate (n-C14:0) | periplasm | - | - | -
PLIPA1E141pp: Phospholipase A1 (phosphatidylethanolamine, n-C14:1) (periplasm) | H2O + Phosphatidylethanolamine (ditetradec-7-enoyl, n-C14:1) -> 2-Acyl-sn-glycero-3-phosphoethanolamine (n-C14:1) + H+ + Tetradecenoate (n-C14:1) | periplasm | - | - | -
PLIPA1E160pp: Phospholipase A1 (phosphatidylethanolamine, n-C16:0) (periplasm) | H2O + Phosphatidylethanolamine (dihexadecanoyl, n-C16:0) -> 2-Acyl-sn-glycero-3-phosphoethanolamine (n-C16:0) + H+ + Hexadecanoate (n-C16:0) | periplasm | 3.1.1.32 | - | -
PLIPA1E180pp: Phospholipase A1 (phosphatidylethanolamine, n-C18:0) (periplasm) | H2O + Phosphatidylethanolamine (dioctadecanoyl, n-C18:0) -> 2-Acyl-sn-glycero-3-phosphoethanolamine (n-C18:0) + H+ + Octadecanoate (n-C18:0) | periplasm | 3.1.1.32 | - | -
PLIPA1E181pp: Phospholipase A1 (phosphatidylethanolamine, n-C18:1) (periplasm) | H2O + Phosphatidylethanolamine (dioctadec-11-enoyl, n-C18:1) -> 2-Acyl-sn-glycero-3-phosphoethanolamine (n-C18:1) + H+ + Octadecenoate (n-C18:1) | periplasm | - | - | -
PLIPA2A160pp: Phospholipase A2 (phosphatidate, n-C16:0) (periplasm) | H2O + 1,2-dihexadecanoyl-sn-glycerol 3-phosphate -> 1-hexadecanoyl-sn-glycerol 3-phosphate + H+ + Hexadecanoate (n-C16:0) | periplasm | 3.1.1.4 | - | -
LPLIPAL1A160pp: Lysophospholipase L1 (2-acylglycerophosphotidate, n-C16:0) (periplasm) | 1-hexadecanoyl-sn-glycerol 3-phosphate + H2O -> Glycerol 3-phosphate + H+ + Hexadecanoate (n-C16:0) | periplasm | 3.1.1.5 | - | -